A KEGG organism pathway
Organism: Bipolaris sorokiniana (Eukaryotes > Fungi > Ascomycetes > Dothideomycetes) (part 6 of 11)
Projected from a reference pathway through KEGG orthologs, so not all of it need apply to this organism.

Reaction sequence 94
3) New starting compound: L-Ornithine <=> N5-Hydroxy-L-ornithine. L-Ornithine + NADH + H+ + Oxygen <=> N5-Hydroxy-L-ornithine + NAD+ + H2O (R10790, EC 1.14.13.196). Catalysed by L-ornithine N5-monooxygenase: COCSADRAFT_33257, COCSADRAFT_41988. Alternatively: Reaction R10789 (COCSADRAFT_33257, COCSADRAFT_41988), as in step 1 of reaction sequence 61.
4) Anhydromevalonyl-CoA + N5-Hydroxy-L-ornithine <=> N5-Anhydromevalonyl-N5-hydroxy-L-ornithine. N5-Hydroxy-L-ornithine + Anhydromevalonyl-CoA <=> N5-Anhydromevalonyl-N5-hydroxy-L-ornithine + CoA (R13753, EC 2.3.1.-). Catalysed by N5-hydroxy-L-ornithine N5-transacylase: COCSADRAFT_271551.
5) N5-Anhydromevalonyl-N5-hydroxy-L-ornithine <=> Fusarinine C. 3 N5-Anhydromevalonyl-N5-hydroxy-L-ornithine <=> Fusarinine C (R13754). Catalysed by fusarinine C synthase: NPS6 (COCSADRAFT_156762).

Reaction sequence 95 (genes listed for only part of it)
1) C22970 <=> C22971. C22970 + H2O <=> C22971 + Hexadecanoic acid (R13398, EC 3.-.-.-). Catalysed by GPI inositol-deacylase: COCSADRAFT_219010.
2) C22971 <=> C22963. C22971 + H2O <=> C22963 + Ethanolamine phosphate (R13399, EC 3.1.-.-). Catalysed by ethanolamine phosphate phosphodiesterase: COCSADRAFT_135470.
3) C22963 <=> C22964. C22963 + H2O <=> C22964 + Unsaturated fatty acid (R13394, EC 3.1.1.-). Catalysed by post-GPI attachment to proteins factor 3: COCSADRAFT_185894.
4) C22964 <=> C22965. Reaction R13396. No gene is listed for this step.

Reaction sequence 96 (genes listed for only part of it)
1) 1D-myo-Inositol 1,3,4,5-tetrakisphosphate <=> 1D-myo-Inositol 1,3,4-trisphosphate. 1D-myo-Inositol 1,3,4,5-tetrakisphosphate + H2O <=> 1D-myo-Inositol 1,3,4-trisphosphate + Orthophosphate (R03430, EC 3.1.3.56). Catalysed by inositol polyphosphate 5-phosphatase INPP5A: COCSADRAFT_38776.
2) 1D-myo-Inositol 1,3,4-trisphosphate <=> D-myo-Inositol 3,4-bisphosphate. Reaction R03427. No gene is listed for this step.
3) D-myo-Inositol 3,4-bisphosphate <=> 1D-myo-Inositol 3-phosphate. Reaction R04372. No gene is listed for this step.
4) 1D-myo-Inositol 3-phosphate <=> myo-Inositol. 1D-myo-Inositol 3-phosphate + H2O <=> myo-Inositol + Orthophosphate (R01187, EC 3.1.3.25). Catalysed by myo-inositol-1(or 4)-monophosphatase: COCSADRAFT_163363, COCSADRAFT_32664, COCSADRAFT_34900.

Reaction sequence 97 (genes listed for only part of it)
1) Putrescine <=> N-Acetylputrescine. Reaction R01156. No gene is listed for this step.
2) N-Acetylputrescine <=> N4-Acetylaminobutanal. N-Acetylputrescine + H2O + Oxygen <=> N4-Acetylaminobutanal + Ammonia + Hydrogen peroxide (R04025, EC 1.4.3.4). Catalysed by monoamine oxidase: COCSADRAFT_94107.
3) N4-Acetylaminobutanal <=> 4-Acetamidobutanoate. N4-Acetylaminobutanal + NAD+ + H2O <=> 4-Acetamidobutanoate + NADH + H+ (R05050, EC 1.2.1.3). Catalysed by aldehyde dehydrogenase (NAD+): COCSADRAFT_116875, COCSADRAFT_131194, COCSADRAFT_157857, COCSADRAFT_159481, COCSADRAFT_159504, COCSADRAFT_176750, COCSADRAFT_183174, COCSADRAFT_23003, COCSADRAFT_28936, COCSADRAFT_30293.
4) 4-Acetamidobutanoate <=> 4-Aminobutanoate. Reaction R01987. No gene is listed for this step.

Reaction sequence 98 (genes listed for only part of it)
1) L-Tyrosine <=> 3,4-Dihydroxy-L-phenylalanine. L-Tyrosine + Oxygen <=> 3,4-Dihydroxy-L-phenylalanine + H2O (R00731, EC 1.14.18.1). Catalysed by tyrosinase: COCSADRAFT_107681, COCSADRAFT_182139, COCSADRAFT_190822, COCSADRAFT_193604, COCSADRAFT_195337, COCSADRAFT_195395, COCSADRAFT_196077, COCSADRAFT_33785, COCSADRAFT_355670, COCSADRAFT_358132, COCSADRAFT_79172, COCSADRAFT_79558.
2) 3,4-Dihydroxy-L-phenylalanine <=> Dopamine. 3,4-Dihydroxy-L-phenylalanine <=> Dopamine + CO2 (R02080, EC 4.1.1.28). Catalysed by aromatic-L-amino-acid/L-tryptophan decarboxylase: COCSADRAFT_165237.
3) Dopamine <=> L-Noradrenaline. Reaction R02535. No gene is listed for this step.
4) L-Noradrenaline <=> L-Adrenaline. Reaction R02533. No gene is listed for this step.

Reaction sequence 99 (genes listed for only part of it)
1) Choline <=> Choline phosphate. ATP + Choline <=> ADP + Choline phosphate (R01021, EC 2.7.1.32). Catalysed by choline kinase: COCSADRAFT_176482.
2) Choline phosphate <=> CDP-choline. CTP + Choline phosphate <=> Diphosphate + CDP-choline (R01890, EC 2.7.7.15). Catalysed by choline-phosphate cytidylyltransferase: COCSADRAFT_222827.
3) CDP-choline <=> Phosphatidylcholine. Reaction R01321. No gene is listed for this step.

Further reactions
- (25R)-3alpha,7alpha,12alpha-Trihydroxy-5beta-cholestan-26-oyl-CoA <=> (25S)-3alpha,7alpha,12alpha-Trihydroxy-5beta-cholestan-26-oyl-CoA (R08734, EC 5.1.99.4). Catalysed by alpha-methylacyl-CoA racemase: COCSADRAFT_34053.
- 3alpha,7alpha,12alpha-Trihydroxy-5beta-24-oxocholestanoyl-CoA <=> Choloyl-CoA. Propanoyl-CoA + Choloyl-CoA <=> CoA + 3alpha,7alpha,12alpha-Trihydroxy-5beta-24-oxocholestanoyl-CoA (R03719, EC 2.3.1.176). Catalysed by sterol carrier protein 2: COCSADRAFT_151285, COCSADRAFT_90603.
- (25R)-3alpha,7alpha-Dihydroxy-5beta-cholestanoyl-CoA <=> (25S)-3alpha,7alpha-Dihydroxy-5beta-cholestanoyl-CoA (R08739, EC 5.1.99.4). Catalysed by alpha-methylacyl-CoA racemase: COCSADRAFT_34053.
- 3alpha,7alpha-Dihydroxy-5beta-24-oxocholestanoyl-CoA <=> Chenodeoxycholoyl-CoA. Propanoyl-CoA + Chenodeoxycholoyl-CoA <=> CoA + 3alpha,7alpha-Dihydroxy-5beta-24-oxocholestanoyl-CoA (R04811, EC 2.3.1.176). Catalysed by sterol carrier protein 2: COCSADRAFT_151285, COCSADRAFT_90603.
- trans-Hex-2-enoyl-CoA <=> Hexanoyl-CoA. trans-Hex-2-enoyl-CoA + NADPH + H+ <=> Hexanoyl-CoA + NADP+ (R06985, EC 1.3.1.38). Catalysed by mitochondrial enoyl-[acyl-carrier protein] reductase / trans-2-enoyl-CoA reductase: COCSADRAFT_236653.
- trans-Oct-2-enoyl-CoA <=> Octanoyl-CoA. Octanoyl-CoA + NADP+ <=> trans-Oct-2-enoyl-CoA + NADPH + H+ (R03776, EC 1.3.1.38). Catalysed by mitochondrial enoyl-[acyl-carrier protein] reductase / trans-2-enoyl-CoA reductase: COCSADRAFT_236653.
- trans-Dec-2-enoyl-CoA <=> Decanoyl-CoA. Decanoyl-CoA + NADP+ <=> trans-Dec-2-enoyl-CoA + NADPH + H+ (R04753, EC 1.3.1.38). Catalysed by mitochondrial enoyl-[acyl-carrier protein] reductase / trans-2-enoyl-CoA reductase: COCSADRAFT_236653.
- 2-trans-Dodecenoyl-CoA <=> Lauroyl-CoA. Lauroyl-CoA + NADP+ <=> 2-trans-Dodecenoyl-CoA + NADPH + H+ (R03856, EC 1.3.1.38). Catalysed by mitochondrial enoyl-[acyl-carrier protein] reductase / trans-2-enoyl-CoA reductase: COCSADRAFT_236653.
- trans-Tetradec-2-enoyl-CoA <=> Tetradecanoyl-CoA. Tetradecanoyl-CoA + NADP+ <=> trans-Tetradec-2-enoyl-CoA + NADPH + H+ (R03989, EC 1.3.1.38). Catalysed by mitochondrial enoyl-[acyl-carrier protein] reductase / trans-2-enoyl-CoA reductase: COCSADRAFT_236653.
- trans-Hexadec-2-enoyl-CoA <=> Palmitoyl-CoA. Palmitoyl-CoA + NADP+ <=> trans-Hexadec-2-enoyl-CoA + NADPH + H+ (R01278, EC 1.3.1.38). Catalysed by mitochondrial enoyl-[acyl-carrier protein] reductase / trans-2-enoyl-CoA reductase: COCSADRAFT_236653.
- Cycloartenol <=> 24-Methylidenecycloartanol. Cycloartenol + S-Adenosyl-L-methionine <=> 24-Methylidenecycloartanol + S-Adenosyl-L-homocysteine (R07481, EC 2.1.1.41). Catalysed by sterol 24-C-methyltransferase: COCSADRAFT_39890.
- Obtusifoliol <=> 4alpha-Methyl-5alpha-ergosta-8,14,24(28)-trien-3beta-ol. Obtusifoliol + 3 [Reduced NADPH---hemoprotein reductase] + 3 Oxygen <=> 4alpha-Methyl-5alpha-ergosta-8,14,24(28)-trien-3beta-ol + Formate + 3 [Oxidized NADPH---hemoprotein reductase] + 4 H2O (R05731, EC 1.14.14.154). Catalysed by sterol 14alpha-demethylase: COCSADRAFT_38642.
- 4alpha-Methyl-5alpha-ergosta-8,14,24(28)-trien-3beta-ol <=> 4alpha-Methylfecosterol. 4alpha-Methyl-5alpha-ergosta-8,14,24(28)-trien-3beta-ol + NADPH + H+ <=> 4alpha-Methylfecosterol + NADP+ (R07483, EC 1.3.1.70). Catalysed by Delta14-sterol reductase: COCSADRAFT_203750.
- 4alpha-Methylfecosterol <=> 24-Methylenelophenol (R07484, EC 5.3.3.5). Catalysed by cholestenol Delta-isomerase: COCSADRAFT_103550.
- Delta7-Avenasterol <=> 5-Dehydroavenasterol. Delta7-Avenasterol + 2 Ferrocytochrome b5 + Oxygen + 2 H+ <=> 5-Dehydroavenasterol + 2 Ferricytochrome b5 + 2 H2O (R07486, EC 1.14.19.20). Catalysed by Delta7-sterol 5-desaturase: COCSADRAFT_111459, COCSADRAFT_182796.
- Isofucosterol <=> beta-Sitosterol. Isofucosterol + NADPH + H+ <=> beta-Sitosterol + NADP+ (R07488, EC 1.3.1.-). Catalysed by Delta24-sterol reductase: COCSADRAFT_198537, COCSADRAFT_40410, COCSADRAFT_41567.
- 24-Methylenecholesterol <=> Campesterol. 24-Methylenecholesterol + NADPH + H+ <=> Campesterol + NADP+ (R07493, EC 1.3.1.-). Catalysed by Delta24-sterol reductase: COCSADRAFT_198537, COCSADRAFT_40410, COCSADRAFT_41567.
- 3-Oxopropanoate <=> 3-Hydroxypropanoate. 3-Hydroxypropanoate + NADP+ <=> 3-Oxopropanoate + NADPH + H+ (R09289, EC 1.1.1.-). Catalysed by 3-hydroxy acid dehydrogenase / malonic semialdehyde reductase: COCSADRAFT_155785.
- (3S)-Citramalyl-CoA <=> Acetyl-CoA + Pyruvate (R00237, EC 4.1.3.25). Catalysed by (S)-citramalyl-CoA lyase: COCSADRAFT_82736.
- OPC8-CoA <=> trans-2-Enoyl-OPC8-CoA. OPC8-CoA + FAD <=> trans-2-Enoyl-OPC8-CoA + FADH2 (R07888, EC 1.3.3.6). Catalysed by acyl-CoA oxidase: COCSADRAFT_223018, COCSADRAFT_357390, COCSADRAFT_40567.
- 3-Oxo-OPC8-CoA <=> OPC6-CoA. OPC6-CoA + Acetyl-CoA <=> CoA + 3-Oxo-OPC8-CoA (R07891, EC 2.3.1.16). Catalysed by acetyl-CoA acyltransferase 1: COCSADRAFT_120981, COCSADRAFT_133237, COCSADRAFT_37728, COCSADRAFT_39866.
- OPC6-CoA <=> trans-2-Enoyl-OPC6-CoA. OPC6-CoA + FAD <=> trans-2-Enoyl-OPC6-CoA + FADH2 (R07892, EC 1.3.3.6). Catalysed by acyl-CoA oxidase: COCSADRAFT_223018, COCSADRAFT_357390, COCSADRAFT_40567.
- 3-Oxo-OPC6-CoA <=> OPC4-CoA. OPC4-CoA + Acetyl-CoA <=> CoA + 3-Oxo-OPC6-CoA (R07895, EC 2.3.1.16). Catalysed by acetyl-CoA acyltransferase 1: COCSADRAFT_120981, COCSADRAFT_133237, COCSADRAFT_37728, COCSADRAFT_39866.
- OPC4-CoA <=> trans-2-Enoyl-OPC4-CoA. OPC4-CoA + FAD <=> trans-2-Enoyl-OPC4-CoA + FADH2 (R07896, EC 1.3.3.6). Catalysed by acyl-CoA oxidase: COCSADRAFT_223018, COCSADRAFT_357390, COCSADRAFT_40567.
- 3-Oxo-OPC4-CoA <=> (+)-7-Isojasmonic acid CoA. (+)-7-Isojasmonic acid CoA + Acetyl-CoA <=> CoA + 3-Oxo-OPC4-CoA (R07899, EC 2.3.1.16). Catalysed by acetyl-CoA acyltransferase 1: COCSADRAFT_120981, COCSADRAFT_133237, COCSADRAFT_37728, COCSADRAFT_39866.
- 4-Coumarate <=> p-Coumaroyl-CoA. ATP + 4-Coumarate + CoA <=> AMP + Diphosphate + p-Coumaroyl-CoA (R01616, EC 6.2.1.12). Catalysed by 4-coumarate--CoA ligase: COCSADRAFT_113032, COCSADRAFT_122401, COCSADRAFT_172195, COCSADRAFT_192142, COCSADRAFT_206639, COCSADRAFT_262070, COCSADRAFT_301494, COCSADRAFT_32156.
- Pyruvate <=> Oxaloacetate. ATP + Pyruvate + HCO3- <=> ADP + Orthophosphate + Oxaloacetate (R00344, EC 6.4.1.1). Catalysed by pyruvate carboxylase: COCSADRAFT_38783.
- Citrate <=> Acetyl-CoA. ATP + Citrate + CoA <=> ADP + Orthophosphate + Acetyl-CoA + Oxaloacetate (R00352, EC 2.3.3.8). Catalysed by ATP citrate (pro-S)-lyase: COCSADRAFT_148232, COCSADRAFT_231768.
- Norsolorinic acid <=> (1'S)-Averantin. (1'S)-Averantin + NADP+ <=> Norsolorinic acid + NADPH + H+ (R10309, EC 1.1.1.349). Catalysed by norsolorinic acid ketoreductase: COCSADRAFT_103200.
- 1'-Hydroxyversicolorone <=> Versiconal hemiacetal acetate. 1'-Hydroxyversicolorone + NADPH + H+ + Oxygen <=> Versiconal hemiacetal acetate + NADP+ + H2O (R10477). Catalysed by hydroxyversicolorone monooxygenase: COCSADRAFT_118044.
- Versiconal hemiacetal acetate <=> Versiconal. Versiconal hemiacetal acetate + H2O <=> Versiconal + Acetate (R10401, EC 3.1.1.94). Catalysed by versiconal hemiacetal acetate esterase: COCSADRAFT_131207.
- 2-Oxoglutarate <=> L-Glutamate. L-Glutamate + NADP+ + H2O <=> 2-Oxoglutarate + Ammonia + NADPH + H+ (R00248, EC 1.4.1.4). Catalysed by glutamate dehydrogenase (NADP+): COCSADRAFT_33300.
- Geranylgeranyl diphosphate <=> ent-Copalyl diphosphate (R02068, EC 5.5.1.13). Catalysed by ent-copalyl diphosphate/ent-kaurene synthase: COCSADRAFT_104215.
- ent-Copalyl diphosphate <=> ent-Kaurene. ent-Copalyl diphosphate <=> ent-Kaurene + Diphosphate (R05092, EC 4.2.3.19). Catalysed by ent-copalyl diphosphate/ent-kaurene synthase: COCSADRAFT_104215.
- ent-Kaurene <=> Kaur-16-en-18-ol. ent-Kaurene + [Reduced NADPH---hemoprotein reductase] + Oxygen <=> Kaur-16-en-18-ol + [Oxidized NADPH---hemoprotein reductase] + H2O (R06291, EC 1.14.14.86). Catalysed by ent-kaurene oxidase: COCSADRAFT_185928.
- Kaur-16-en-18-ol <=> Kaur-16-en-18-al. Kaur-16-en-18-ol + [Reduced NADPH---hemoprotein reductase] + Oxygen <=> Kaur-16-en-18-al + [Oxidized NADPH---hemoprotein reductase] + 2 H2O (R06292, EC 1.14.14.86). Catalysed by ent-kaurene oxidase: COCSADRAFT_185928.
- Kaur-16-en-18-al <=> Kaur-16-en-18-oic acid. Kaur-16-en-18-al + [Reduced NADPH---hemoprotein reductase] + Oxygen <=> Kaur-16-en-18-oic acid + [Oxidized NADPH---hemoprotein reductase] + H2O (R06293, EC 1.14.14.86). Catalysed by ent-kaurene oxidase: COCSADRAFT_185928.
- trans-Anhydromevalonate 5-phosphate <=> Isopentenyl phosphate. trans-Anhydromevalonate 5-phosphate <=> Isopentenyl phosphate + CO2 (R12895, EC 4.1.1.126). Catalysed by flavin prenyltransferase: COCSADRAFT_199437.
- Dolichyl phosphate D-mannose + [Protein]-L-serine <=> (Man)1 (Ser/Thr)1. Dolichyl phosphate D-mannose + [Protein]-L-serine <=> Dolichyl phosphate + G13027 (R07620, EC 2.4.1.109). Catalysed by dolichyl-phosphate-mannose-protein mannosyltransferase: COCSADRAFT_145448, COCSADRAFT_159090, COCSADRAFT_259046.
- 5-Oxopentanoate <=> Glutarate. 5-Oxopentanoate + NAD+ + H2O <=> Glutarate + NADH + H+ (R02401, EC 1.2.1.20). Catalysed by succinate-semialdehyde dehydrogenase / glutarate-semialdehyde dehydrogenase: COCSADRAFT_86133.
- Glutaryl-CoA <=> Crotonoyl-CoA. Glutaryl-CoA + Electron-transferring flavoprotein <=> Crotonoyl-CoA + Reduced electron-transferring flavoprotein + CO2 (R02488, EC 1.3.8.6). Catalysed by glutaryl-CoA dehydrogenase: COCSADRAFT_188979.
- D-Glycerate <=> 2-Phospho-D-glycerate. D-Glycerate + ATP <=> 2-Phospho-D-glycerate + ADP (R08572, EC 2.7.1.165). Catalysed by glycerate 2-kinase: COCSADRAFT_257942.
- Malonyl-[acp] methyl ester <=> 3-Ketoglutaryl-[acp] methyl ester. Malonyl-[acp] methyl ester + Malonyl-[acyl-carrier protein] <=> 3-Ketoglutaryl-[acp] methyl ester + CO2 + Acyl-carrier protein (R10115, EC 2.3.1.179). Catalysed by 3-oxoacyl-[acyl-carrier-protein] synthase II: COCSADRAFT_329032.
- 3-Ketoglutaryl-[acp] methyl ester <=> 3-Hydroxyglutaryl-[acp] methyl ester. 3-Ketoglutaryl-[acp] methyl ester + NADPH + H+ <=> 3-Hydroxyglutaryl-[acp] methyl ester + NADP+ (R10116, EC 1.1.1.100). Catalysed by 3-oxoacyl-[acyl-carrier protein] reductase: COCSADRAFT_149306, COCSADRAFT_40154.
- Glutaryl-[acp] methyl ester <=> 3-Ketopimeloyl-[acp] methyl ester. Glutaryl-[acp] methyl ester + Malonyl-[acyl-carrier protein] <=> 3-Ketopimeloyl-[acp] methyl ester + CO2 + Acyl-carrier protein (R10119, EC 2.3.1.179). Catalysed by 3-oxoacyl-[acyl-carrier-protein] synthase II: COCSADRAFT_329032.
- 3-Ketopimeloyl-[acp] methyl ester <=> 3-Hydroxypimeloyl-[acp] methyl ester. 3-Ketopimeloyl-[acp] methyl ester + NADPH + H+ <=> 3-Hydroxypimeloyl-[acp] methyl ester + NADP+ (R10120, EC 1.1.1.100). Catalysed by 3-oxoacyl-[acyl-carrier protein] reductase: COCSADRAFT_149306, COCSADRAFT_40154.
- 4-Hydroxy-3-polyprenylbenzoate <=> 2-Polyprenylphenol. 2-Polyprenylphenol + CO2 <=> 4-Hydroxy-3-polyprenylbenzoate (R04985, EC 4.1.1.98). Catalysed by flavin prenyltransferase: COCSADRAFT_199437.
- 5-Methoxy-2-methyl-3-(all-trans-polyprenyl)benzene-1,4-diol <=> 3-Demethylubiquinol. 5-Methoxy-2-methyl-3-(all-trans-polyprenyl)benzene-1,4-diol + Reduced acceptor + Oxygen <=> 3-Demethylubiquinol + Acceptor + H2O (R12067, EC 1.14.99.60). Catalysed by 3-demethoxyubiquinol 3-hydroxylase: COCSADRAFT_32970.
- L-Aspartate 4-semialdehyde <=> (2S,4S)-4-Hydroxy-2,3,4,5-tetrahydrodipicolinate. L-Aspartate 4-semialdehyde + Pyruvate <=> (2S,4S)-4-Hydroxy-2,3,4,5-tetrahydrodipicolinate + H2O (R10147, EC 4.3.3.7). Catalysed by 4-hydroxy-tetrahydrodipicolinate synthase: COCSADRAFT_36266.
- L-Xylulose <=> Xylitol. Xylitol + NADP+ <=> L-Xylulose + NADPH + H+ (R01904, EC 1.1.1.10). Catalysed by L-xylulose reductase: COCSADRAFT_110815, COCSADRAFT_223231.
- Xylitol <=> D-Xylulose. Xylitol + NAD+ <=> D-Xylulose + NADH + H+ (R01896, EC 1.1.1.14, 1.1.1.9). Catalysed by L-iditol 2-dehydrogenase: COCSADRAFT_200000, COCSADRAFT_32051; D-xylulose reductase: COCSADRAFT_250797, COCSADRAFT_40924.
- D-Xylulose <=> D-Xylulose 5-phosphate. ATP + D-Xylulose <=> ADP + D-Xylulose 5-phosphate (R01639, EC 2.7.1.17). Catalysed by xylulokinase: COCSADRAFT_35436.
- (GlcA)1 (GlcNAc)1 (S)1 <=> (GlcA)1 (GlcNAc)1. G09660 + H2O <=> G02632 + Sulfate (R07819, EC 3.1.6.14). Catalysed by N-acetylglucosamine-6-sulfatase: COCSADRAFT_168273.
- 5-Carboxy-2-pentenoyl-CoA <=> (3S)-3-Hydroxyadipyl-CoA. 5-Carboxy-2-pentenoyl-CoA + H2O <=> (3S)-3-Hydroxyadipyl-CoA (R06942, EC 4.2.1.17). Catalysed by enoyl-CoA hydratase: COCSADRAFT_149743.
- (3S)-3-Hydroxyadipyl-CoA <=> 3-Oxoadipyl-CoA. (3S)-3-Hydroxyadipyl-CoA + NAD+ <=> 3-Oxoadipyl-CoA + NADH + H+ (R06941, EC 1.1.1.157). Catalysed by 3-hydroxybutyryl-CoA dehydrogenase: COCSADRAFT_149660.
- 2-Methylcitrate <=> (Z)-But-2-ene-1,2,3-tricarboxylate. 2-Methylcitrate <=> (Z)-But-2-ene-1,2,3-tricarboxylate + H2O (R04424, EC 4.2.1.79). Catalysed by 2-methylcitrate dehydratase: COCSADRAFT_105062.
- (2S,3R)-3-Hydroxybutane-1,2,3-tricarboxylate <=> Succinate. (2S,3R)-3-Hydroxybutane-1,2,3-tricarboxylate <=> Pyruvate + Succinate (R00409, EC 4.1.3.30). Catalysed by isocitrate/methylisocitrate lyase: COCSADRAFT_186198, COCSADRAFT_32717.
- D-Fructose 6-phosphate <=> D-Mannose 6-phosphate. D-Mannose 6-phosphate <=> D-Fructose 6-phosphate (R00772, EC 5.3.1.8). Catalysed by mannose-6-phosphate isomerase: COCSADRAFT_130954, COCSADRAFT_98809.
- Oxaloacetate <=> L-Aspartate. L-Aspartate + 2-Oxoglutarate <=> Oxaloacetate + L-Glutamate (R00355, EC 2.6.1.1). Catalysed by aspartate aminotransferase, cytoplasmic: COCSADRAFT_140624; aspartate aminotransferase, mitochondrial: COCSADRAFT_32068.
- Pyruvate <=> L-Alanine. L-Alanine + 2-Oxoglutarate <=> Pyruvate + L-Glutamate (R00258, EC 2.6.1.2). Catalysed by alanine transaminase: COCSADRAFT_36816.
- Glycine <=> 5-Aminolevulinate. Succinyl-CoA + Glycine <=> 5-Aminolevulinate + CoA + CO2 (R00830, EC 2.3.1.37). Catalysed by 5-aminolevulinate synthase: COCSADRAFT_197357.
- N-Acetyl-L-citrulline <=> L-Citrulline. N-Acetyl-L-citrulline + H2O <=> Acetate + L-Citrulline (R09107, EC 3.5.1.16). Catalysed by acetylornithine deacetylase: COCSADRAFT_124136, COCSADRAFT_38785.
- Acetate <=> Acetyl phosphate. ATP + Acetate <=> ADP + Acetyl phosphate (R00315, EC 2.7.2.1). Catalysed by acetate kinase: COCSADRAFT_37544.
- Acetate <=> Acetyl-CoA. ATP + Acetate + CoA <=> AMP + Diphosphate + Acetyl-CoA (R00235, EC 6.2.1.1). Catalysed by acetyl-CoA synthetase: COCSADRAFT_208038, COCSADRAFT_315683.
- 2-Amino-3-carboxymuconate semialdehyde <=> 2-Aminomuconate semialdehyde. 2-Amino-3-carboxymuconate semialdehyde <=> 2-Aminomuconate semialdehyde + CO2 (R04323, EC 4.1.1.45). Catalysed by aminocarboxymuconate-semialdehyde decarboxylase: COCSADRAFT_31145.
- 2-Oxo-3-hydroxy-4-phosphobutanoate <=> O-Phospho-4-hydroxy-L-threonine. O-Phospho-4-hydroxy-L-threonine + 2-Oxoglutarate <=> 2-Oxo-3-hydroxy-4-phosphobutanoate + L-Glutamate (R05085, EC 2.6.1.52). Catalysed by phosphoserine aminotransferase: COCSADRAFT_257183.
- Pyridoxine phosphate <=> Pyridoxal phosphate. Pyridoxine phosphate + Oxygen <=> Hydrogen peroxide + Pyridoxal phosphate (R00278, EC 1.4.3.5). Catalysed by pyridoxamine 5'-phosphate oxidase: COCSADRAFT_32631, COCSADRAFT_78636.
- D-Galactonate <=> 2-Dehydro-3-deoxy-D-galactonate. D-Galactonate <=> 2-Dehydro-3-deoxy-D-galactonate + H2O (R03033, EC 4.2.1.6). Catalysed by galactonate dehydratase: COCSADRAFT_144075.
- L-Tryptophan <=> Tryptamine. L-Tryptophan <=> Tryptamine + CO2 (R00685, EC 4.1.1.105, 4.1.1.28). Catalysed by aromatic-L-amino-acid/L-tryptophan decarboxylase: COCSADRAFT_165237.
- 2-trans,6-trans-Farnesal <=> Farnesoic acid. 2-trans,6-trans-Farnesal + NAD+ + H2O <=> Farnesoic acid + NADH + H+ (R08146, EC 1.2.1.3). Catalysed by aldehyde dehydrogenase (NAD+): COCSADRAFT_116875, COCSADRAFT_131194, COCSADRAFT_157857, COCSADRAFT_159481, COCSADRAFT_159504, COCSADRAFT_176750, COCSADRAFT_183174, COCSADRAFT_23003, COCSADRAFT_28936, COCSADRAFT_30293.
- 5,6-Dihydrouracil <=> 3-Ureidopropionate. 5,6-Dihydrouracil + H2O <=> 3-Ureidopropionate (R02269, EC 3.5.2.2). Catalysed by dihydropyrimidinase: COCSADRAFT_256308.
- (R)-5,6-Dihydrothymine <=> (R)-3-Ureidoisobutyrate. (R)-5,6-Dihydrothymine + H2O <=> (R)-3-Ureidoisobutyrate (R03055, EC 3.5.2.2). Catalysed by dihydropyrimidinase: COCSADRAFT_256308.
- L-Threonine <=> 2-Oxobutanoate. L-Threonine <=> 2-Oxobutanoate + Ammonia (R00996, EC 4.3.1.19). Catalysed by threonine dehydratase: COCSADRAFT_174708, COCSADRAFT_86330; L-serine/L-threonine ammonia-lyase: COCSADRAFT_228556.
- L-Cystathionine <=> L-Cysteine. L-Cystathionine + H2O <=> L-Cysteine + Ammonia + 2-Oxobutanoate (R01001, EC 4.4.1.1). Catalysed by cystathionine gamma-lyase: COCSADRAFT_33846.
- L-Tyrosine <=> Tyramine. L-Tyrosine <=> Tyramine + CO2 (R00736, EC 4.1.1.28). Catalysed by aromatic-L-amino-acid/L-tryptophan decarboxylase: COCSADRAFT_165237.
- Ammonia <=> L-Glutamine. ATP + L-Glutamate + Ammonia <=> ADP + Orthophosphate + L-Glutamine (R00253, EC 6.3.1.2). Catalysed by glutamine synthetase: COCSADRAFT_249815, COCSADRAFT_31828.
- (2R)-3-Sulfolactate <=> 3-Sulfopyruvate. (2R)-3-Sulfolactate + NAD+ <=> 3-Sulfopyruvate + NADH + H+ (R07136, EC 1.1.1.37). Catalysed by malate dehydrogenase: COCSADRAFT_34301, COCSADRAFT_38228.
- O-Phospho-L-homoserine <=> L-Threonine. O-Phospho-L-homoserine + H2O <=> L-Threonine + Orthophosphate (R01466, EC 4.2.3.1). Catalysed by threonine synthase: COCSADRAFT_96761.
- (GlcNAc)2 (Man)5 (Asn)1 => (GlcNAc)2 (Man)9 (Asn)1. GDP-D-mannose + G10694 <=> GDP + G01813 (R08599, EC 2.4.1.232). Catalysed by alpha 1,6-mannosyltransferase: COCSADRAFT_173170, COCSADRAFT_232790, COCSADRAFT_40014.
- 8-Amino-7-(carboxyamino)nonanoate <=> Dethiobiotin. 8-Amino-7-(carboxyamino)nonanoate + ATP <=> Dethiobiotin + ADP + Orthophosphate (R12934, EC 6.3.3.3). Catalysed by bifunctional dethiobiotin synthetase / spermidine---8-amino-7-oxononanoate transaminase: COCSADRAFT_40231.
- N-Acetyl-alpha-D-galactosamine 1-phosphate <=> UDP-N-acetyl-D-galactosamine. UTP + N-Acetyl-alpha-D-galactosamine 1-phosphate <=> Diphosphate + UDP-N-acetyl-D-galactosamine (R10183, EC 2.7.7.83). Catalysed by UDP-N-acetylglucosamine/UDP-N-acetylgalactosamine diphosphorylase: COCSADRAFT_203477.
- Lycopene <=> gamma-Carotene (R05341, EC 5.5.1.19). Catalysed by 15-cis-phytoene synthase / lycopene beta-cyclase: COCSADRAFT_113999.
- Testosterone <=> Dihydrotestosterone. Dihydrotestosterone + NADP+ <=> Testosterone + NADPH + H+ (R02497, EC 1.3.1.22). Catalysed by 3-oxo-5-alpha-steroid 4-dehydrogenase 3 / polyprenol reductase: COCSADRAFT_40094.
- 5-Hydroxy-L-tryptophan <=> Serotonin. 5-Hydroxy-L-tryptophan <=> Serotonin + CO2 (R02701, EC 4.1.1.28). Catalysed by aromatic-L-amino-acid/L-tryptophan decarboxylase: COCSADRAFT_165237.
- (S)-Malate <=> Pyruvate + CO2. (S)-Malate + NADP+ <=> Pyruvate + CO2 + NADPH + H+ (R00216, EC 1.1.1.40). Catalysed by malate dehydrogenase (oxaloacetate-decarboxylating)(NADP+): COCSADRAFT_85454.
- D-erythro-3-Methylmalate <=> 2-Oxobutanoate. 2-Oxobutanoate + CO2 + NADH + H+ <=> D-erythro-3-Methylmalate + NAD+ (R00994, EC 1.1.1.85). Catalysed by 3-isopropylmalate dehydrogenase: COCSADRAFT_41805.
- [Lipoyl-carrier protein E2]-N6-octanoyl-L-lysine <=> Enzyme N6-(dihydrolipoyl)lysine. [Lipoyl-carrier protein E2]-N6-octanoyl-L-lysine + [Fe-S] cluster scaffold protein carrying a [4Fe-4S]2+ cluster + 2 S-Adenosyl-L-methionine + 2 Reduced [2Fe-2S] ferredoxin + 8 H+ <=> Enzyme N6-(dihydrolipoyl)lysine + [Fe-S] cluster scaffold protein + 2 Hydrogen sulfide + 4 Fe2+ + 2 L-Methionine + 2 5'-Deoxyadenosine + 2 Oxidized [2Fe-2S] ferredoxin (R12423, EC 2.8.1.8). Catalysed by lipoyl synthase: COCSADRAFT_189191.
- 2,5-Dioxopentanoate <=> 2-Oxoglutarate. 2,5-Dioxopentanoate + NADP+ + H2O <=> 2-Oxoglutarate + NADPH + H+ (R00264, EC 1.2.1.3). Catalysed by aldehyde dehydrogenase (NAD+): COCSADRAFT_116875, COCSADRAFT_131194, COCSADRAFT_157857, COCSADRAFT_159481, COCSADRAFT_159504, COCSADRAFT_176750, COCSADRAFT_183174, COCSADRAFT_23003, COCSADRAFT_28936, COCSADRAFT_30293.
- L-Tryptophan <=> 4-(3-Methylbut-2-enyl)-L-tryptophan. Dimethylallyl diphosphate + L-Tryptophan <=> Diphosphate + 4-(3-Methylbut-2-enyl)-L-tryptophan (R01657, EC 2.5.1.34). Catalysed by tryptophan 4-dimethylallyltransferase: COCSADRAFT_185949.
- 5-(2-Hydroxyethyl)-4-methylthiazole <=> 4-Methyl-5-(2-phosphooxyethyl)thiazole. ATP + 5-(2-Hydroxyethyl)-4-methylthiazole <=> ADP + 4-Methyl-5-(2-phosphooxyethyl)thiazole (R04448, EC 2.7.1.50). Catalysed by thiamine-phosphate diphosphorylase / hydroxyethylthiazole kinase: COCSADRAFT_327297.
- 4-Amino-5-hydroxymethyl-2-methylpyrimidine diphosphate + 4-Methyl-5-(2-phosphooxyethyl)thiazole <=> Thiamin monophosphate. 4-Amino-5-hydroxymethyl-2-methylpyrimidine diphosphate + 4-Methyl-5-(2-phosphooxyethyl)thiazole <=> Diphosphate + Thiamin monophosphate (R03223, EC 2.5.1.3). Catalysed by thiamine-phosphate diphosphorylase / hydroxyethylthiazole kinase: COCSADRAFT_327297.
- gamma-Carotene <=> beta-Carotene (R03824, EC 5.5.1.19). Catalysed by 15-cis-phytoene synthase / lycopene beta-cyclase: COCSADRAFT_113999.
- 1D-myo-Inositol 1,3,4,6-tetrakisphosphate <=> 1D-myo-Inositol 1,3,4,5,6-pentakisphosphate. ATP + 1D-myo-Inositol 1,3,4,6-tetrakisphosphate <=> ADP + 1D-myo-Inositol 1,3,4,5,6-pentakisphosphate (R03478, EC 2.7.1.140). Catalysed by inositol-polyphosphate multikinase: COCSADRAFT_211699.
- 1D-myo-Inositol 1,3,4,5,6-pentakisphosphate <=> Phytic acid. Phytic acid + ADP <=> 1D-myo-Inositol 1,3,4,5,6-pentakisphosphate + ATP (R05202, EC 2.7.1.158). Catalysed by inositol-pentakisphosphate 2-kinase: COCSADRAFT_330817.
- L-Arogenate <=> L-Phenylalanine. L-Arogenate <=> L-Phenylalanine + H2O + CO2 (R00691, EC 4.2.1.51). Catalysed by prephenate dehydratase: COCSADRAFT_158057.
- L-Glutamate 5-semialdehyde <=> L-Glutamate. L-Glutamate 5-semialdehyde + NADP+ + H2O <=> L-Glutamate + NADPH + H+ (R13148, EC 1.2.1.88). Catalysed by 1-pyrroline-5-carboxylate dehydrogenase: COCSADRAFT_123499.
- myo-Inositol <=> D-Glucuronate. myo-Inositol + Oxygen <=> D-Glucuronate + H2O (R01184, EC 1.13.99.1). Catalysed by inositol oxygenase: COCSADRAFT_208695.
- O-Acetyl-L-serine + Hydrogen sulfide <=> L-Cysteine. O-Acetyl-L-serine + Hydrogen sulfide <=> L-Cysteine + Acetate (R00897, EC 2.5.1.47). Catalysed by cysteine synthase: COCSADRAFT_82256, COCSADRAFT_82716; O-acetylhomoserine/O-acetylserine sulfhydrylase: COCSADRAFT_348605, COCSADRAFT_41275.
- N-Acylsphingosine <=> Glucosylceramide. UDP-glucose + N-Acylsphingosine <=> UDP + Glucosylceramide (R01497, EC 2.4.1.80). Catalysed by ceramide glucosyltransferase: COCSADRAFT_288558.
- Betaine aldehyde <=> Betaine. Betaine aldehyde + NAD+ + H2O <=> Betaine + NADH + 2 H+ (R02565, EC 1.2.1.8). Catalysed by betaine-aldehyde dehydrogenase: COCSADRAFT_39894.
- Betaine aldehyde <=> Betaine. Betaine aldehyde + NADP+ + H2O <=> Betaine + NADPH + 2 H+ (R02566, EC 1.2.1.8). Catalysed by betaine-aldehyde dehydrogenase: COCSADRAFT_39894.
- Hexadecanoic acid <=> Palmitoyl-CoA. ATP + Hexadecanoic acid + CoA <=> AMP + Palmitoyl-CoA + Diphosphate (R01280, EC 6.2.1.3). Catalysed by long-chain-fatty-acid---CoA ligase: COCSADRAFT_153173, COCSADRAFT_87799.
- Ubiquinone + NADH + H+ => Ubiquinol + NAD+. Ubiquinone + NADH + H+ + 4 H+ <=> Ubiquinol + NAD+ + 4 H+ (R11945, EC 7.1.1.2). Catalysed by NADH dehydrogenase (ubiquinone) Fe-S protein 1: COCSADRAFT_152690; NADH dehydrogenase (ubiquinone) Fe-S protein 2: COCSADRAFT_182335; NADH dehydrogenase (ubiquinone) Fe-S protein 3: COCSADRAFT_269284; NADH dehydrogenase (ubiquinone) Fe-S protein 7: COCSADRAFT_352313, COCSADRAFT_99598; NADH dehydrogenase (ubiquinone) Fe-S protein 8: COCSADRAFT_85093; NADH dehydrogenase (ubiquinone) flavoprotein 1: COCSADRAFT_167314; NADH dehydrogenase (ubiquinone) flavoprotein 2: COCSADRAFT_24610.
- Ubiquinone + Succinate <=> Ubiquinol + Fumarate (R13223, EC 1.3.5.1). Catalysed by succinate dehydrogenase (ubiquinone) flavoprotein subunit: COCSADRAFT_120336, COCSADRAFT_166012; succinate dehydrogenase (ubiquinone) iron-sulfur subunit: COCSADRAFT_122288.

The pathway described above: Metabolic pathways - Bipolaris sorokiniana
KEGG pathway bsc01100
